NAD biosynthesis from 2-amino-3-carboxymuconate semialdehyde in an organism or community that the file does not name
Subsystem of C_acetobutylicum (DriesClose/Validation-PaRMMoSaHN), a genome-scale metabolic model of an organism or community that the file does not name. It holds 5 reactions and 4 genes.

1. ATP:nicotinamide-nucleotide adenylyltransferase, EC 2.7.7.18
   ATP + Nicotinamide ribonucleotide <=> PPi + NAD  (cytosol)
   Genes: BCPNCO_06625
   KEGG R00137; MetaNetX MNXR95841

2. Nicotinate-nucleotide:pyrophosphate phosphoribosyltransferase (carboxylating), EC 2.4.2.19
   H+ + PRPP + Quinolinate => PPi + CO2 + Nicotinate ribonucleotide  (cytosol)
   Genes: BCPNCO_05405
   KEGG R03348; MetaNetX MNXR101980

3. ATP:nicotinamide-nucleotide adenylyltransferase, EC 2.7.7.18
   ATP + Nicotinate ribonucleotide <=> PPi + Deamido-NAD  (cytosol)
   Genes: BCPNCO_06625
   KEGG R03005; MetaNetX MNXR101978

4. deamido-NAD+:ammonia ligase (AMP-forming), EC 6.3.5.1
   NH3 + ATP + Deamido-NAD => PPi + 2 H+ + NAD + AMP  (cytosol)
   Genes: BCPNCO_05540 or BCPNCO_09205
   KEGG R00189; MetaNetX MNXR101897

5. Deamido-NAD+:L-glutamine amido-ligase (AMP-forming), EC 6.3.5.1
   H2O + ATP + L-Glutamine + Deamido-NAD => PPi + 2 H+ + NAD + L-Glutamate + AMP  (cytosol)
   Genes: BCPNCO_05540 or BCPNCO_09205
   KEGG R00257; MetaNetX MNXR97678

Genes: BCPNCO_06625, BCPNCO_05540, BCPNCO_09205, BCPNCO_05405